A KEGG organism pathway
Organism: Sphingomonas panacisoli (Prokaryotes > Bacteria > Alphaproteobacteria > Sphingomonas)
Derived from the reference map by orthology, which does not show that the pathway is active here.
Only part of this genome's gene assignments is listed here.

[Reaction sequence 1]
Step 1: beta-D-Glucose 6-phosphate => D-Glucono-1,5-lactone 6-phosphate. beta-D-Glucose 6-phosphate + NADP+ <=> D-Glucono-1,5-lactone 6-phosphate + NADPH + H+ (R02736, EC 1.1.1.363, 1.1.1.49). Catalysed by glucose-6-phosphate 1-dehydrogenase: zwf (FPZ24_09010). Alternatively: beta-D-Glucose 6-phosphate + NAD+ <=> D-Glucono-1,5-lactone 6-phosphate + NADH + H+ (R10907, EC 1.1.1.363). Catalysed by glucose-6-phosphate 1-dehydrogenase: zwf.
Step 2: D-Glucono-1,5-lactone 6-phosphate => 6-Phospho-D-gluconate. D-Glucono-1,5-lactone 6-phosphate + H2O <=> 6-Phospho-D-gluconate (R02035, EC 3.1.1.31). Catalysed by 6-phosphogluconolactonase: pgl (FPZ24_09015).
Step 3: 6-Phospho-D-gluconate => D-Ribulose 5-phosphate. 6-Phospho-D-gluconate + NADP+ <=> D-Ribulose 5-phosphate + CO2 + NADPH + H+ (R01528, EC 1.1.1.44). Catalysed by 6-phosphogluconate dehydrogenase: gnd (FPZ24_07245). Alternatively: 6-Phospho-D-gluconate + NAD+ <=> D-Ribulose 5-phosphate + CO2 + NADH + H+ (R10221, EC 1.1.1.343). Catalysed by 6-phosphogluconate dehydrogenase: gnd.
Step 4: D-Ribulose 5-phosphate <=> D-Xylulose 5-phosphate (R01529, EC 5.1.3.1). Catalysed by ribulose-phosphate 3-epimerase: FPZ24_16460.
Step 5: From the product of step 3: D-Ribulose 5-phosphate <=> D-Ribose 5-phosphate. D-Ribose 5-phosphate <=> D-Ribulose 5-phosphate (R01056, EC 5.3.1.6). Catalysed by ribose 5-phosphate isomerase A: rpiA (FPZ24_07230); ribose 5-phosphate isomerase B: rpiB (FPZ24_16565).
Step 6: D-Ribose 5-phosphate + D-Xylulose 5-phosphate <=> Sedoheptulose 7-phosphate + D-Glyceraldehyde 3-phosphate. Sedoheptulose 7-phosphate + D-Glyceraldehyde 3-phosphate <=> D-Ribose 5-phosphate + D-Xylulose 5-phosphate (R01641, EC 2.2.1.1). Catalysed by transketolase: tkt (FPZ24_07235).
Step 7: Sedoheptulose 7-phosphate + D-Glyceraldehyde 3-phosphate <=> D-Erythrose 4-phosphate + D-Fructose 6-phosphate (R08575, EC 2.2.1.2). Catalysed by transaldolase: tal (FPZ24_07240).
Step 8: D-Erythrose 4-phosphate + D-Xylulose 5-phosphate <=> D-Fructose 6-phosphate + D-Glyceraldehyde 3-phosphate. D-Fructose 6-phosphate + D-Glyceraldehyde 3-phosphate <=> D-Erythrose 4-phosphate + D-Xylulose 5-phosphate (R01067, EC 2.2.1.1). Catalysed by transketolase: tkt.
Step 9: D-Fructose 6-phosphate <=> alpha-D-Glucose 6-phosphate. alpha-D-Glucose 6-phosphate <=> D-Fructose 6-phosphate (R13199, EC 5.3.1.9). Catalysed by glucose-6-phosphate isomerase: FPZ24_01070.
Step 10: alpha-D-Glucose 6-phosphate <=> beta-D-Glucose 6-phosphate (R02739, EC 5.3.1.9). Catalysed by glucose-6-phosphate isomerase: FPZ24_01070.

[Reaction sequence 2]
Step 1: Acetyl-CoA + Oxaloacetate <=> Citrate. Citrate + CoA <=> Acetyl-CoA + H2O + Oxaloacetate (R00351, EC 2.3.3.1). Catalysed by citrate synthase: FPZ24_06755.
Step 2: Citrate => Isocitrate. Citrate <=> cis-Aconitate + H2O (R01325, EC 4.2.1.3). Catalysed by aconitate hydratase: acnA (FPZ24_05440). Then: Isocitrate <=> cis-Aconitate + H2O (R01900, EC 4.2.1.3). Catalysed by aconitate hydratase: acnA. Alternatively: Citrate <=> Isocitrate (R01324, EC 4.2.1.3). Catalysed by aconitate hydratase: acnA.
Step 3: Isocitrate => 2-Oxoglutarate. Isocitrate + NADP+ <=> Oxalosuccinate + NADPH + H+ (R01899, EC 1.1.1.42). Catalysed by isocitrate dehydrogenase: FPZ24_08425. Then: Oxalosuccinate <=> 2-Oxoglutarate + CO2 (R00268, EC 1.1.1.42). Catalysed by isocitrate dehydrogenase: FPZ24_08425. Alternatively: Isocitrate + NADP+ <=> 2-Oxoglutarate + CO2 + NADPH + H+ (R00267, EC 1.1.1.42). Catalysed by isocitrate dehydrogenase: FPZ24_08425.
Step 4: 2-Oxoglutarate + Enzyme N6-(lipoyl)lysine => [Dihydrolipoyllysine-residue succinyltransferase] S-succinyldihydrolipoyllysine. 2-Oxoglutarate + Thiamin diphosphate <=> 3-Carboxy-1-hydroxypropyl-ThPP + CO2 (R00621, EC 1.2.4.2). Catalysed by 2-oxoglutarate dehydrogenase E1 component: FPZ24_14205. Then: 3-Carboxy-1-hydroxypropyl-ThPP + Enzyme N6-(lipoyl)lysine <=> [Dihydrolipoyllysine-residue succinyltransferase] S-succinyldihydrolipoyllysine + Thiamin diphosphate (R03316, EC 1.2.4.2). Catalysed by 2-oxoglutarate dehydrogenase E1 component: FPZ24_14205. Alternatively: 2-Oxoglutarate + Enzyme N6-(lipoyl)lysine <=> [Dihydrolipoyllysine-residue succinyltransferase] S-succinyldihydrolipoyllysine + CO2 (R01700, EC 1.2.4.2). Catalysed by 2-oxoglutarate dehydrogenase E1 component: FPZ24_14205.
Step 5: [Dihydrolipoyllysine-residue succinyltransferase] S-succinyldihydrolipoyllysine => Succinyl-CoA + Enzyme N6-(dihydrolipoyl)lysine. Succinyl-CoA + Enzyme N6-(dihydrolipoyl)lysine <=> CoA + [Dihydrolipoyllysine-residue succinyltransferase] S-succinyldihydrolipoyllysine (R02570, EC 2.3.1.61). Catalysed by 2-oxoglutarate dehydrogenase E2 component (dihydrolipoamide succinyltransferase): odhB (FPZ24_14210).
Step 6: Enzyme N6-(dihydrolipoyl)lysine => Enzyme N6-(lipoyl)lysine. Enzyme N6-(dihydrolipoyl)lysine + NAD+ <=> Enzyme N6-(lipoyl)lysine + NADH + H+ (R07618, EC 1.8.1.4). Catalysed by dihydrolipoyl dehydrogenase: lpdA (FPZ24_05655), lpdA (FPZ24_14220).
* Alternative to steps 4-5: 2-Oxoglutarate <=> Succinyl-CoA. 2 Reduced ferredoxin + Succinyl-CoA + CO2 + 2 H+ <=> 2 Oxidized ferredoxin + 2-Oxoglutarate + CoA (R01197, EC 1.2.7.11, 1.2.7.3). Catalysed by 2-oxoglutarate/2-oxoacid ferredoxin oxidoreductase subunit alpha: FPZ24_07835; 2-oxoglutarate/2-oxoacid ferredoxin oxidoreductase subunit beta: FPZ24_07840.
Step 7: Succinyl-CoA <=> Succinate. ATP + Succinate + CoA <=> ADP + Orthophosphate + Succinyl-CoA (R00405, EC 6.2.1.5). Catalysed by succinyl-CoA synthetase alpha subunit: sucD (FPZ24_14200); succinyl-CoA synthetase beta subunit: sucC (FPZ24_14425).
Step 8: Succinate <=> Fumarate. Quinone + Succinate <=> Hydroquinone + Fumarate (R02164, EC 1.3.5.1). Catalysed by succinate dehydrogenase flavoprotein subunit: FPZ24_01550; succinate dehydrogenase iron-sulfur subunit: FPZ24_14170; succinate dehydrogenase cytochrome b subunit: sdhC (FPZ24_01540); succinate dehydrogenase membrane anchor subunit: sdhD (FPZ24_01545).
Step 9: Fumarate <=> (S)-Malate. (S)-Malate <=> Fumarate + H2O (R01082, EC 4.2.1.2). Catalysed by fumarate hydratase, class I: FPZ24_03860.
Step 10: (S)-Malate <=> Oxaloacetate. (S)-Malate + NAD+ <=> Oxaloacetate + NADH + H+ (R00342, EC 1.1.1.37). Catalysed by malate dehydrogenase: mdh (FPZ24_14185).

[Reaction sequence 3 (genes listed for only part of it)]
Step 1: Acetyl-CoA + Oxaloacetate <=> Citrate. Reaction R00351 (FPZ24_06755), as in step 1 of reaction sequence 2.
Step 2: Citrate => cis-Aconitate. Reaction R01325 (acnA), as in step 2 of reaction sequence 2.
Step 3: cis-Aconitate => Isocitrate. Reaction R01900 (acnA), as in step 2 of reaction sequence 2.
Step 4: Isocitrate => Glyoxylate. Isocitrate <=> Succinate + Glyoxylate (R00479, EC 4.1.3.1). Catalysed by isocitrate/methylisocitrate lyase: FPZ24_04040.
Step 5: Acetyl-CoA + Glyoxylate => (S)-Malate. (S)-Malate + CoA <=> Acetyl-CoA + H2O + Glyoxylate (R00472, EC 2.3.3.9). Catalysed by malate synthase: FPZ24_05940. Alternatively: L-Malyl-CoA <=> Acetyl-CoA + Glyoxylate (R00473). Then: L-Malyl-CoA + H2O <=> (S)-Malate + CoA (R10612, EC 3.1.2.30). Catalysed by (3S)-malyl-CoA thioesterase: FPZ24_11710.
Step 6: (S)-Malate <=> Oxaloacetate. Reaction R00342 (mdh), as in step 10 of reaction sequence 2.

[Reaction sequence 4]
Step 1: beta-D-Glucose 6-phosphate => D-Glucono-1,5-lactone 6-phosphate. Reaction R02736 (zwf), as in step 1 of reaction sequence 1.
Step 2: D-Glucono-1,5-lactone 6-phosphate => 6-Phospho-D-gluconate. Reaction R02035 (pgl), as in step 2 of reaction sequence 1.
Step 3: 6-Phospho-D-gluconate => 2-Dehydro-3-deoxy-6-phospho-D-gluconate. 6-Phospho-D-gluconate <=> 2-Dehydro-3-deoxy-6-phospho-D-gluconate + H2O (R02036, EC 4.2.1.12). Catalysed by phosphogluconate dehydratase: FPZ24_09020.
Step 4: 2-Dehydro-3-deoxy-6-phospho-D-gluconate <=> D-Glyceraldehyde 3-phosphate + Pyruvate (R05605, EC 4.1.2.14). Catalysed by 2-dehydro-3-deoxyphosphogluconate aldolase / (4S)-4-hydroxy-2-oxoglutarate aldolase: eda (FPZ24_09030).

[Reaction sequence 5]
Step 1: Glycine + Lipoylprotein <=> [Protein]-S8-aminomethyldihydrolipoyllysine + CO2 (R03425, EC 1.4.4.2). Catalysed by glycine cleavage system P protein (glycine dehydrogenase) subunit 1: FPZ24_02735; glycine cleavage system P protein (glycine dehydrogenase) subunit 2: FPZ24_02740.
Step 2: [Protein]-S8-aminomethyldihydrolipoyllysine + Tetrahydrofolate <=> Dihydrolipoylprotein + 5,10-Methylenetetrahydrofolate + Ammonia (R04125, EC 2.1.2.10). Catalysed by glycine cleavage system T protein (aminomethyltransferase): gcvT (FPZ24_02725).
Step 3: Dihydrolipoylprotein => Lipoylprotein. Dihydrolipoylprotein + NAD+ <=> Lipoylprotein + NADH + H+ (R03815, EC 1.8.1.4). Catalysed by dihydrolipoyl dehydrogenase: lpdA.
Step 4: From the substrate of step 2: Glycine + Tetrahydrofolate => Ammonia + 5,10-Methylenetetrahydrofolate. Glycine + Tetrahydrofolate + NAD+ <=> 5,10-Methylenetetrahydrofolate + Ammonia + CO2 + NADH + H+ (R01221, EC 1.4.1.27). Catalysed by glycine cleavage system P protein (glycine dehydrogenase) subunit 1: FPZ24_02735; glycine cleavage system P protein (glycine dehydrogenase) subunit 2: FPZ24_02740; dihydrolipoyl dehydrogenase: lpdA; glycine cleavage system T protein (aminomethyltransferase): gcvT; glycine cleavage system H protein: gcvH (FPZ24_02730).

[Reaction sequence 6]
Step 1: 3-Phospho-D-glycerate => 3-Phosphonooxypyruvate. 3-Phospho-D-glycerate + NAD+ <=> 3-Phosphonooxypyruvate + NADH + H+ (R01513, EC 1.1.1.95). Catalysed by D-3-phosphoglycerate dehydrogenase / 2-oxoglutarate reductase: FPZ24_15605.
Step 2: 3-Phosphonooxypyruvate => O-Phospho-L-serine. O-Phospho-L-serine + 2-Oxoglutarate <=> 3-Phosphonooxypyruvate + L-Glutamate (R04173, EC 2.6.1.52). Catalysed by phosphoserine aminotransferase: FPZ24_15600.
Step 3: O-Phospho-L-serine => L-Serine. O-Phospho-L-serine + H2O <=> L-Serine + Orthophosphate (R00582, EC 3.1.3.3). Catalysed by phosphoserine phosphatase: serB (FPZ24_07730).

[Reaction sequence 7]
Step 1: Propanoyl-CoA => (S)-Methylmalonyl-CoA. ATP + Propanoyl-CoA + HCO3- <=> ADP + Orthophosphate + (S)-Methylmalonyl-CoA (R01859, EC 6.4.1.3). Catalysed by propionyl-CoA carboxylase alpha subunit: FPZ24_01485; propionyl-CoA carboxylase beta subunit: FPZ24_01445.
Step 2: (S)-Methylmalonyl-CoA => (R)-Methylmalonyl-CoA. (R)-Methylmalonyl-CoA <=> (S)-Methylmalonyl-CoA (R02765, EC 5.1.99.1). Catalysed by methylmalonyl-CoA/ethylmalonyl-CoA epimerase: mce (FPZ24_01455).
Step 3: (R)-Methylmalonyl-CoA <=> Succinyl-CoA (R00833, EC 5.4.99.2). Catalysed by methylmalonyl-CoA mutase: scpA (FPZ24_01465).

[Reaction sequence 8]
Step 1: L-Serine => O-Acetyl-L-serine. L-Serine + Acetyl-CoA <=> O-Acetyl-L-serine + CoA (R00586, EC 2.3.1.30). Catalysed by serine O-acetyltransferase: FPZ24_06160.
Step 2: O-Acetyl-L-serine + Hydrogen sulfide => L-Cysteine. O-Acetyl-L-serine + Hydrogen sulfide <=> L-Cysteine + Acetate (R00897, EC 2.5.1.47). Catalysed by cysteine synthase: cysK (FPZ24_07895), FPZ24_11240.

[Reaction sequence 9]
Step 1: (S)-Malate <=> Pyruvate + CO2. (S)-Malate + NADP+ <=> Pyruvate + CO2 + NADPH + H+ (R00216, EC 1.1.1.40). Catalysed by malate dehydrogenase (oxaloacetate-decarboxylating)(NADP+): FPZ24_03275.
Step 2: Pyruvate => Phosphoenolpyruvate. ATP + Pyruvate + Orthophosphate <=> AMP + Phosphoenolpyruvate + Diphosphate (R00206, EC 2.7.9.1). Catalysed by pyruvate, orthophosphate dikinase: FPZ24_02630.

[Reaction sequence 10 (genes listed for only part of it)]
Step 1: CO2 + D-Ribulose 1,5-bisphosphate => 3-Phospho-D-glycerate. Reaction R00024.
Step 2: 3-Phospho-D-glycerate <=> 3-Phospho-D-glyceroyl phosphate. ATP + 3-Phospho-D-glycerate <=> ADP + 3-Phospho-D-glyceroyl phosphate (R01512, EC 2.7.2.3). Catalysed by phosphoglycerate kinase: FPZ24_06565.
Step 3: 3-Phospho-D-glyceroyl phosphate <=> D-Glyceraldehyde 3-phosphate. Reaction R01061 or R01063.
Step 4: D-Glyceraldehyde 3-phosphate <=> Glycerone phosphate (R01015, EC 5.3.1.1). Catalysed by triosephosphate isomerase (TIM): FPZ24_06825.
Step 5: D-Glyceraldehyde 3-phosphate + Glycerone phosphate <=> D-Fructose 1,6-bisphosphate. D-Fructose 1,6-bisphosphate <=> Glycerone phosphate + D-Glyceraldehyde 3-phosphate (R01068, EC 4.1.2.13). Catalysed by fructose-bisphosphate aldolase, class I: FPZ24_06575.
Step 6: D-Fructose 1,6-bisphosphate => D-Fructose 6-phosphate. D-Fructose 1,6-bisphosphate + H2O <=> D-Fructose 6-phosphate + Orthophosphate (R00762, EC 3.1.3.11). Catalysed by fructose-1,6-bisphosphatase II / sedoheptulose-1,7-bisphosphatase: glpX (FPZ24_12530).
Step 7: D-Fructose 6-phosphate + D-Glyceraldehyde 3-phosphate <=> D-Erythrose 4-phosphate + D-Xylulose 5-phosphate. Reaction R01067 (tkt), as in step 8 of reaction sequence 1.
Step 8: D-Erythrose 4-phosphate + Glycerone phosphate => Sedoheptulose 1,7-bisphosphate. Sedoheptulose 1,7-bisphosphate <=> Glycerone phosphate + D-Erythrose 4-phosphate (R01829, EC 4.1.2.13). Catalysed by fructose-bisphosphate aldolase, class I: FPZ24_06575.
Step 9: From the product of step 7: D-Erythrose 4-phosphate + D-Fructose 6-phosphate <=> Sedoheptulose 7-phosphate + D-Glyceraldehyde 3-phosphate. Reaction R08575 (tal), as in step 7 of reaction sequence 1.
Step 10: From the product of step 8: Sedoheptulose 1,7-bisphosphate => Sedoheptulose 7-phosphate. Sedoheptulose 1,7-bisphosphate + H2O <=> Sedoheptulose 7-phosphate + Orthophosphate (R01845, EC 3.1.3.11, 3.1.3.37). Catalysed by fructose-1,6-bisphosphatase II / sedoheptulose-1,7-bisphosphatase: glpX.
Step 11: Sedoheptulose 7-phosphate + D-Glyceraldehyde 3-phosphate <=> D-Ribose 5-phosphate + D-Xylulose 5-phosphate. Reaction R01641 (tkt), as in step 6 of reaction sequence 1.
Step 12: D-Ribose 5-phosphate <=> D-Ribulose 5-phosphate. Reaction R01056 (rpiA, rpiB), as in step 5 of reaction sequence 1.
Step 13: From the product of step 11: D-Xylulose 5-phosphate <=> D-Ribulose 5-phosphate. Reaction R01529 (FPZ24_16460), as in step 4 of reaction sequence 1.
Step 14: D-Ribulose 5-phosphate => D-Ribulose 1,5-bisphosphate. Reaction R01523.

[Reaction sequence 11 (genes listed for only part of it)]
Step 1: Acetyl-CoA <=> Pyruvate. 2 Reduced ferredoxin + Acetyl-CoA + CO2 + 2 H+ <=> 2 Oxidized ferredoxin + Pyruvate + CoA (R01196, EC 1.2.7.11). Catalysed by 2-oxoglutarate/2-oxoacid ferredoxin oxidoreductase subunit alpha: FPZ24_07835; 2-oxoglutarate/2-oxoacid ferredoxin oxidoreductase subunit beta: FPZ24_07840.
Step 2: Pyruvate => Phosphoenolpyruvate. Reaction R00206 (FPZ24_02630), as in step 2 of reaction sequence 9.
Step 3: Phosphoenolpyruvate => Oxaloacetate. Orthophosphate + Oxaloacetate <=> H2O + Phosphoenolpyruvate + CO2 (R00345, EC 4.1.1.31). Catalysed by phosphoenolpyruvate carboxylase: FPZ24_01320.
Step 4: Oxaloacetate <=> (S)-Malate. Reaction R00342 (mdh), as in step 10 of reaction sequence 2.
Step 5: (S)-Malate <=> Fumarate. Reaction R01082 (FPZ24_03860), as in step 9 of reaction sequence 2.
Step 6: Fumarate <=> Succinate. Reaction R02164 (FPZ24_01550, FPZ24_14170, sdhC, sdhD), as in step 8 of reaction sequence 2.
Step 7: Succinate <=> Succinyl-CoA. Reaction R00405 (sucD, sucC), as in step 7 of reaction sequence 2.
Step 8: Succinyl-CoA <=> 2-Oxoglutarate. Reaction R01197 (FPZ24_07835, FPZ24_07840), as in the alternative to steps 4-5 of reaction sequence 2.
Step 9: 2-Oxoglutarate <=> Isocitrate. Reaction R00267 (FPZ24_08425), as in step 3 of reaction sequence 2.
Step 10: Isocitrate => cis-Aconitate. Reaction R01900 (acnA), as in step 2 of reaction sequence 2.
Step 11: cis-Aconitate => Citrate. Reaction R01325 (acnA), as in step 2 of reaction sequence 2.
Step 12: Citrate => (3S)-Citryl-CoA. Reaction R01322.
Step 13: (3S)-Citryl-CoA => Oxaloacetate + Acetyl-CoA. Reaction R00354.

[Reaction sequence 12 (genes listed for only part of it)]
Step 1: alpha-D-Glucose => alpha-D-Glucose 6-phosphate. ATP + alpha-D-Glucose <=> ADP + alpha-D-Glucose 6-phosphate (R01786, EC 2.7.1.2). Catalysed by glucokinase: glk (FPZ24_09025).
Step 2: alpha-D-Glucose 6-phosphate <=> D-Fructose 6-phosphate. Reaction R13199 (FPZ24_01070), as in step 9 of reaction sequence 1.
Step 3: D-Fructose 6-phosphate => D-Fructose 1,6-bisphosphate. Reaction R00756 or R05805.
Step 4: D-Fructose 1,6-bisphosphate <=> Glycerone phosphate + D-Glyceraldehyde 3-phosphate. Reaction R01068 (FPZ24_06575), as in step 5 of reaction sequence 10.
Step 5: Glycerone phosphate <=> D-Glyceraldehyde 3-phosphate. Reaction R01015 (FPZ24_06825), as in step 4 of reaction sequence 10.
Step 6: D-Glyceraldehyde 3-phosphate <=> 3-Phospho-D-glyceroyl phosphate. Reaction R01061 or R01063.
Step 7: 3-Phospho-D-glyceroyl phosphate <=> 3-Phospho-D-glycerate. Reaction R01512 (FPZ24_06565), as in step 2 of reaction sequence 10.
Step 8: 3-Phospho-D-glycerate <=> 2-Phospho-D-glycerate. Reaction R01518.
Step 9: 2-Phospho-D-glycerate <=> Phosphoenolpyruvate. 2-Phospho-D-glycerate <=> Phosphoenolpyruvate + H2O (R00658, EC 4.2.1.11). Catalysed by enolase 1/2/3: FPZ24_07015.
Step 10: Phosphoenolpyruvate => Pyruvate. ATP + Pyruvate <=> ADP + Phosphoenolpyruvate (R00200, EC 2.7.1.40). Catalysed by pyruvate kinase: pyk (FPZ24_13845).

[Reaction sequence 13 (genes listed for only part of it)]
Step 1: Acetyl-CoA <=> Acetoacetyl-CoA. 2 Acetyl-CoA <=> CoA + Acetoacetyl-CoA (R00238, EC 2.3.1.16, 2.3.1.9). Catalysed by acetyl-CoA C-acetyltransferase: FPZ24_01030, FPZ24_02855, FPZ24_05945, FPZ24_10020, FPZ24_12795.
Step 2: Acetoacetyl-CoA <=> (R)-3-Hydroxybutanoyl-CoA. (R)-3-Hydroxybutanoyl-CoA + NADP+ <=> Acetoacetyl-CoA + NADPH + H+ (R01977, EC 1.1.1.36). Catalysed by acetoacetyl-CoA reductase: phbB (FPZ24_14020).
Step 3: (R)-3-Hydroxybutanoyl-CoA <=> Crotonoyl-CoA. Reaction R03027.
Step 4: Crotonoyl-CoA => (2S)-Ethylmalonyl-CoA. Reaction R09291.
Step 5: (2S)-Ethylmalonyl-CoA <=> (2R)-Ethylmalonyl-CoA (R09979, EC 5.1.99.1). Catalysed by methylmalonyl-CoA/ethylmalonyl-CoA epimerase: mce.
Step 6: (2R)-Ethylmalonyl-CoA => (2S)-Methylsuccinyl-CoA. Reaction R09292.
Step 7: (2S)-Methylsuccinyl-CoA => 2-Methylfumaryl-CoA. Reaction R09293.
Step 8: 2-Methylfumaryl-CoA <=> L-erythro-3-Methylmalyl-CoA. Reaction R05076.
Step 9: L-erythro-3-Methylmalyl-CoA <=> Propanoyl-CoA + Glyoxylate. Reaction R00934.
Step 10: Glyoxylate <=> L-Malyl-CoA. Reaction R00473.
Step 11: L-Malyl-CoA => (S)-Malate. Reaction R10612 (FPZ24_11710), as in step 5 of reaction sequence 3.
Step 12: From the product of step 9: Propanoyl-CoA => (S)-Methylmalonyl-CoA. Reaction R01859 (FPZ24_01485, FPZ24_01445), as in step 1 of reaction sequence 7.
Step 13: (S)-Methylmalonyl-CoA => (R)-Methylmalonyl-CoA. Reaction R02765 (mce), as in step 2 of reaction sequence 7.
Step 14: (R)-Methylmalonyl-CoA => Succinyl-CoA. Reaction R00833 (scpA), as in step 3 of reaction sequence 7.

[Further reactions]
* Acetyl-CoA => Malonyl-CoA. ATP + Acetyl-CoA + HCO3- <=> ADP + Orthophosphate + Malonyl-CoA (R00742, EC 6.4.1.2). Catalysed by acetyl-CoA carboxylase, biotin carboxylase subunit: accC (FPZ24_10305); acetyl-CoA carboxylase carboxyl transferase subunit alpha: FPZ24_07580; acetyl-CoA carboxylase carboxyl transferase subunit beta: FPZ24_07285; acetyl-CoA carboxylase biotin carboxyl carrier protein: accB (FPZ24_10300).
* (S)-3-Hydroxybutanoyl-CoA <=> Acetoacetyl-CoA. (S)-3-Hydroxybutanoyl-CoA + NAD+ <=> Acetoacetyl-CoA + NADH + H+ (R01975, EC 1.1.1.35). Catalysed by 3-hydroxyacyl-CoA dehydrogenase: FPZ24_06500.
* Hydrogen peroxide => Oxygen. 2 Hydrogen peroxide <=> Oxygen + 2 H2O (R00009, EC 1.11.1.6). Catalysed by catalase: FPZ24_11910.
* Glycine => L-Serine. 5,10-Methylenetetrahydrofolate + Glycine + H2O <=> Tetrahydrofolate + L-Serine (R00945, EC 2.1.2.1). Catalysed by glycine hydroxymethyltransferase: FPZ24_16560.
* Acetate => Acetyl-CoA. ATP + Acetate + CoA <=> AMP + Diphosphate + Acetyl-CoA (R00235, EC 6.2.1.1). Catalysed by acetyl-CoA synthetase: acs (FPZ24_01100).
* Formate + Tetrahydrofolate => 10-Formyltetrahydrofolate. Tetrahydrofolate + Formate + ATP <=> ADP + Orthophosphate + 10-Formyltetrahydrofolate (R00943, EC 6.3.4.3). Catalysed by formate--tetrahydrofolate ligase: FPZ24_08835.
* 10-Formyltetrahydrofolate => 5,10-Methenyltetrahydrofolate. 5,10-Methenyltetrahydrofolate + H2O <=> 10-Formyltetrahydrofolate + H+ (R01655, EC 3.5.4.9). Catalysed by methylenetetrahydrofolate dehydrogenase (NADP+) / methenyltetrahydrofolate cyclohydrolase: folD (FPZ24_01240).
* 5,10-Methenyltetrahydrofolate => 5,10-Methylenetetrahydrofolate. 5,10-Methylenetetrahydrofolate + NADP+ <=> 5,10-Methenyltetrahydrofolate + NADPH (R01220, EC 1.5.1.5). Catalysed by methylenetetrahydrofolate dehydrogenase (NADP+) / methenyltetrahydrofolate cyclohydrolase: folD.
* 5,10-Methylenetetrahydrofolate => 5-Methyltetrahydrofolate. 5-Methyltetrahydrofolate + NAD+ <=> 5,10-Methylenetetrahydrofolate + NADH + H+ (R07168, EC 1.5.1.54). Catalysed by methylenetetrahydrofolate reductase (NADH): metF (FPZ24_04075).
* 3-Oxopropanoate => Acetyl-CoA. 3-Oxopropanoate + CoA + NAD+ <=> Acetyl-CoA + CO2 + NADH + H+ (R00705, EC 1.2.1.18, 1.2.1.27). Catalysed by malonate-semialdehyde dehydrogenase (acetylating) / methylmalonate-semialdehyde dehydrogenase: FPZ24_01740.
* 3-Oxopropanoate => Acetyl-CoA. 3-Oxopropanoate + CoA + NADP+ <=> Acetyl-CoA + CO2 + NADPH + H+ (R00706, EC 1.2.1.18). Catalysed by malonate-semialdehyde dehydrogenase (acetylating) / methylmalonate-semialdehyde dehydrogenase: FPZ24_01740.
* 2-Dehydro-3-deoxy-D-gluconate => 2-Dehydro-3-deoxy-6-phospho-D-gluconate. ATP + 2-Dehydro-3-deoxy-D-gluconate <=> ADP + 2-Dehydro-3-deoxy-6-phospho-D-gluconate (R01541, EC 2.7.1.45). Catalysed by 2-dehydro-3-deoxygluconokinase: FPZ24_10615.
* Oxaloacetate => Phosphoenolpyruvate. ATP + Oxaloacetate <=> ADP + Phosphoenolpyruvate + CO2 (R00341, EC 4.1.1.49). Catalysed by phosphoenolpyruvate carboxykinase (ATP): FPZ24_08780.
* D-Ribose 5-phosphate <=> 5-Phospho-alpha-D-ribose 1-diphosphate. ATP + D-Ribose 5-phosphate <=> AMP + 5-Phospho-alpha-D-ribose 1-diphosphate (R01049, EC 2.7.6.1). Catalysed by ribose-phosphate pyrophosphokinase: FPZ24_14405.
* (Z)-But-2-ene-1,2,3-tricarboxylate <=> (2S,3R)-3-Hydroxybutane-1,2,3-tricarboxylate. (2S,3R)-3-Hydroxybutane-1,2,3-tricarboxylate <=> (Z)-But-2-ene-1,2,3-tricarboxylate + H2O (R04425, EC 4.2.1.99). Catalysed by aconitate hydratase A / 2-methylisocitrate dehydratase: acnA.
* Pyruvate => Acetyl-CoA. Pyruvate + CoA + NAD+ <=> Acetyl-CoA + CO2 + NADH + H+ (R00209, EC 1.2.1.104). Catalysed by pyruvate dehydrogenase E1 component subunit alpha: pdhA (FPZ24_07905); pyruvate dehydrogenase E1 component subunit beta: FPZ24_07910; dihydrolipoyl dehydrogenase: lpdA; pyruvate dehydrogenase E2 component (dihydrolipoyllysine-residue acetyltransferase): FPZ24_05635.
* (S)-3-Hydroxybutanoyl-CoA <=> Acetoacetyl-CoA. (S)-3-Hydroxybutanoyl-CoA + NADP+ <=> Acetoacetyl-CoA + NADPH + H+ (R01976, EC 1.1.1.157). Catalysed by 3-hydroxybutyryl-CoA dehydrogenase: FPZ24_01275.
* 2-Oxoglutarate => Succinyl-CoA. 2-Oxoglutarate + CoA + NAD+ <=> Succinyl-CoA + CO2 + NADH + H+ (R08549, EC 1.2.1.105). Catalysed by 2-oxoglutarate dehydrogenase E1 component: FPZ24_14205; dihydrolipoyl dehydrogenase: lpdA; 2-oxoglutarate dehydrogenase E2 component (dihydrolipoamide succinyltransferase): odhB.
* alpha-D-Glucose 6-phosphate <=> beta-D-Fructose 6-phosphate (R02740, EC 5.3.1.9). Catalysed by glucose-6-phosphate isomerase: FPZ24_01070.
* L-Serine => Ammonia + Pyruvate. L-Serine <=> Pyruvate + Ammonia (R00220, EC 4.3.1.19). Catalysed by threonine dehydratase: FPZ24_04150, FPZ24_09575.
* Formaldehyde => Formate. S-Formylglutathione + H2O <=> Formate + Glutathione (R00527, EC 3.1.2.12). Catalysed by S-formylglutathione hydrolase: fghA (FPZ24_07655).
* Formaldehyde => Formate. S-(Hydroxymethyl)glutathione + NAD+ <=> S-Formylglutathione + NADH + H+ (R06983, EC 1.1.1.284). Catalysed by S-(hydroxymethyl)glutathione dehydrogenase / alcohol dehydrogenase: FPZ24_06445, FPZ24_07640.
* D-Glucono-1,5-lactone => D-Gluconic acid. D-Glucono-1,5-lactone + H2O <=> D-Gluconic acid (R01519, EC 3.1.1.17). Catalysed by gluconolactonase: FPZ24_10265.

This pathway is Carbon metabolism - Sphingomonas panacisoli.
KEGG pathway spai01200
Class: Pathway map

Carbon metabolism is the most basic aspect of life. This map presents an overall view of central carbon metabolism, where the number of carbons is shown for each compound denoted by a circle, excluding a cofactor (CoA, CoM, THF, or THMPT) that is replaced by an asterisk. The map contains carbon utilization pathways of glycolysis (map00010), pentose phosphate pathway (map00030), and citrate cycle (map00020), and six known carbon fixation pathways (map00710 and map00720) as well as some pathways of methane metabolism (map00680). The six carbon fixation pathways are: (1) reductive pentose phosphate cycle (Calvin cycle) in plants and cyanobacteria that perform oxygenic photosynthesis, (2) reductive citrate cycle in photosynthetic green sulfur bacteria and some chemolithoautotrophs, (3) 3-hydroxypropionate bi-cycle in photosynthetic green nonsulfur bacteria, two variants of 4-hydroxybutyrate pathways in Crenarchaeota called (4) hydroxypropionate-hydroxybutyrate cycle and (5) dicarboxylate-hydroxybutyrate cycle, and (6) reductive acetyl-CoA pathway in methanogenic bacteria.

[Modules complete in this genome]
* Serine biosynthesis, glycerate-3P => serine (M00020)
* Cysteine biosynthesis, serine => cysteine (M00021)
* Citrate cycle, first carbon oxidation, oxaloacetate => 2-oxoglutarate (M00010)
* Citrate cycle, second carbon oxidation, 2-oxoglutarate => oxaloacetate (M00011)
* Glyoxylate cycle (M00012)
* Pentose phosphate pathway (Pentose phosphate cycle) (M00004)
* PRPP biosynthesis, ribose-5P => PRPP (M00005)
* Pentose phosphate pathway, oxidative phase, glucose-6P => ribulose-5P (M00006)
* Pentose phosphate pathway, non-oxidative phase, fructose-6P => ribose-5P (M00007)
* Entner-Doudoroff pathway, glucose-6P => glyceraldehyde-3P + pyruvate (M00008)
* Citrate cycle (TCA cycle, Krebs cycle) (M00009)
* Propanoyl-CoA metabolism, propanoyl-CoA => succinyl-CoA (M00741)
* Glycine cleavage system (M00621)
* CAM (Crassulacean acid metabolism), dark (M00168)
* Pyruvate oxidation, pyruvate => acetyl-CoA (M00307)
* CAM (Crassulacean acid metabolism), light (M00169)
